Pyruvate metabolism in Acinetobacter baumannii WC 692
Subsystem of AGORA2 Acinetobacter baumannii WC 692, a genome-scale metabolic model of Acinetobacter baumannii WC 692, version 2.01. It holds 18 reactions and 25 genes.

- Aminoacetaldehyde + Water + Nicotinamide adenine dinucleotide ⇌ Glycine + 2 proton + Nicotinamide adenine dinucleotide - reduced in the cytosol. aldehyde dehydrogenase (aminoacetaldehyde, nad[c]) (EC 1.2.1.3), encoded by ACINWC692_RS14180 or ACINWC692_RS11445 or ACINWC692_RS12375 or ACINWC692_RS19565 or ACINWC692_RS09745 or ACINWC692_RS07210.
- Acetate + ATP ⇌ Acetyl phosphate + ADP in the cytosol. acetate kinase (EC 2.7.2.1), encoded by ACINWC692_RS07045.
- Acetyl-CoA + hydrogenphosphate ⇌ Acetyl phosphate + Coenzyme A in the cytosol. phosphotransacetylase (EC 2.3.1.8), encoded by ACINWC692_RS07050.
- Carbon dioxide + Nicotinamide adenine dinucleotide - reduced + Succinyl-CoA → 2-Oxoglutarate + Coenzyme A + Nicotinamide adenine dinucleotide in the cytosol. 2-Oxogluterate synthase (EC 1.2.4.2, 1.8.1.4, 2.3.1.61), encoded by ACINWC692_RS10770 or ACINWC692_RS10760 or ACINWC692_RS10765.
- D-Glyceraldehyde + proton + Nicotinamide adenine dinucleotide - reduced ⇌ Glycerol + Nicotinamide adenine dinucleotide in the cytosol. alcohol dehydrogenase (glycerol) (EC 1.1.1.1), encoded by ACINWC692_RS12360 or ACINWC692_RS22715 or ACINWC692_RS06370 or ACINWC692_RS10840 or ACINWC692_RS16305.
- 2 Ferricytochrome c + L-lactate → 2 Ferrocytochrome C + 2 proton + Pyruvate in the cytosol. L-Lactate dehydrogenase, irreversible, encoded by ACINWC692_RS08295.
- D-lactate + Nicotinamide adenine dinucleotide ⇌ proton + Nicotinamide adenine dinucleotide - reduced + Pyruvate in the cytosol. D-Lactate Dehydrogenase (EC 1.1.1.28), encoded by ACINWC692_RS08290.
- proton + Pyruvate → Acetaldehyde + Carbon dioxide in the cytosol. pyruvate decarboxylase (EC 4.1.1.1), encoded by ACINWC692_RS14170.
- Acetaldehyde + Coenzyme A + Nicotinamide adenine dinucleotide ⇌ Acetyl-CoA + proton + Nicotinamide adenine dinucleotide - reduced in the cytosol. acetaldehyde dehydrogenase (acetylating) (EC 1.2.1.10), no gene assigned.
- Acetyl-CoA + Carboxybiotin-carboxyl-carrier protein → Holocarboxylase (biotin covalent bound to Lys residue of apoC) + Malonyl-CoA in the cytosol. Acetyl-CoA:carbon-dioxide ligase (ADP-forming) (EC 6.4.1.2), encoded by ACINWC692_RS06465 and ACINWC692_RS17895.
- L-lactate + Ubiquinone-8 → Pyruvate + Ubiquinol-8 in the cytosol. L-Lactate dehydrogenase (ubiquinone) (EC 1.1.2.3), encoded by ACINWC692_RS08295.
- L-lactate + Menaquinone 8 → Menaquinol 8 + Pyruvate in the cytosol. L-Lactate dehydrogenase (menaquinone) (EC 1.1.2.3), encoded by ACINWC692_RS08295.
- L-malate + Nicotinamide adenine dinucleotide phosphate → Carbon dioxide + Nicotinamide adenine dinucleotide phosphate - reduced + Pyruvate in the cytosol. Malic Enzyme (NADP) (EC 1.1.1.40), encoded by ACINWC692_RS23885.
- proton + Oxaloacetate + hydrogenphosphate ⇌ Carbon dioxide + Water + Phosphoenolpyruvate in the cytosol. phosphoenolpyruvate carboxylase, reversible (EC 4.1.1.31), encoded by ACINWC692_RS15780.
- 2 Ferricytochrome c + D-lactate → 2 Ferrocytochrome C + 2 proton + Pyruvate in the cytosol. D-Lactate dehydrogenase irreversible (EC 1.1.2.4, 1.1.2.5), encoded by ACINWC692_RS08290.
- Water + (R)-S-lactoylglutathionate(1-) → Reduced glutathione + proton + D-lactate in the cytosol. Hydroxyacylglutathione Hydrolase (EC 3.1.2.6), encoded by ACINWC692_RS12830.
- Reduced glutathione + methylglyoxal → (R)-S-lactoylglutathionate(1-) in the cytosol. Lactoylglutathione Lyase (EC 4.4.1.5), encoded by ACINWC692_RS14060.
- D-lactate + Ubiquinone-8 → Pyruvate + Ubiquinol-8 in the cytosol. D-lactate dehydrogenase (EC 1.1.2.4), encoded by ACINWC692_RS08290.

Genes: ACINWC692_RS14180, ACINWC692_RS11445, ACINWC692_RS12375, ACINWC692_RS19565, ACINWC692_RS09745, ACINWC692_RS07210, ACINWC692_RS06465, ACINWC692_RS17895, ACINWC692_RS07045, ACINWC692_RS10770, ACINWC692_RS10760, ACINWC692_RS10765, ACINWC692_RS12360, ACINWC692_RS22715, ACINWC692_RS06370, ACINWC692_RS10840, ACINWC692_RS16305, ACINWC692_RS08290, ACINWC692_RS12830, ACINWC692_RS14060, ACINWC692_RS08295, ACINWC692_RS23885, ACINWC692_RS15780, ACINWC692_RS07050, ACINWC692_RS14170